mitochondrial NADPH production (yeast) in Ectocarpus
Subsystem of phaeogem Ectocarpus sp2 MALE, a genome-scale metabolic model of Ectocarpus. It holds 5 reactions and 45 genes.

reaction | equation | compartment | EC | gene rule | PMID
ALDEHYDE-DEHYDROGENASE-NADP+-RXN: NADP-acetaldehyde dehydrogenase | an aldehyde + NADP+ + H2O => a carboxylate + NADPH + 2 H+ | cytosol | - | predicted_Ecto_sp3_F_contig5584_13363_1_vs_Ecto-sp2_M_contig2857 | -
ALDHDEHYDROG-RXN: CoA-independent aldehyde dehydrogenase | an aldehyde + NAD+ + H2O => a carboxylate + NADH + 2 H+ | cytosol | - | (Ecto_sp2_M_contig1351_2497_1) or (Ecto_sp2_M_contig1180_1376_1) or (Ecto_sp2_M_contig1709_4351_1) or (Ecto_sp2_M_contig820_15186_1) or (Ecto_sp2_M_contig1272_1987_1) or (Ecto_sp2_M_contig2734_7520_1) or (Ecto_sp2_M_contig531_11847_1) or (Ecto_sp2_M_contig1290_2124_1) or (Ecto_sp2_M_contig5113_11559_1) or (Ecto_sp2_M_contig2540_7068_1) | -
NAD-KIN-RXN: ATP:NAD+ 2'-phosphotransferase | NAD+ + ATP => H+ + NADP+ + ADP | cytosol | - | (Ecto_sp2_M_contig3254_8620_1) or (Ecto_sp2_M_contig1198_1510_1) or (Ecto_sp2_M_contig2297_6412_1) or (Ecto_sp2_M_contig15849_3786_1) or (Ecto_sp2_M_contig4655_10876_1) or (Ecto_sp2_M_contig764_14655_1) or (Ecto_sp2_M_contig1754_4554_1) | -
NADH-KINASE-RXN: NADH kinase | NADH + ATP => H+ + NADPH + ADP | cytosol | - | Ecto_sp2_M_contig2297_6412_1 | -
RXN0-5330: NADH dehydrogenase (ubiquinone-8 ) | a ubiquinone + NADH + H+ => a ubiquinol + NAD+ | cytosol | - | (Ecto_sp2_M_contig1386_2714_1) or (Ecto_sp2_M_contig7592_14606_1) or (Ecto_sp2_M_contig6968_13952_1) or (Ecto_sp2_M_contig2529_7038_1) or (Ecto_sp2_M_contig12923_2143_1) or (Ecto_sp2_M_contig2023_5536_1) or (Ecto_sp2_M_contig6974_13963_1) or (Ecto_sp2_M_contig6220_13056_1) or (Ecto_sp2_M_contig8815_15797_1) or (Ecto_sp2_M_contig153_3507_1) or (Ecto_sp2_M_contig2920_7929_1) or (Ecto_sp2_M_contig1389_2738_1) or (Ecto_sp2_M_contig1068_539_1) or (Ecto_sp2_M_contig7568_14585_1) or (Ecto_sp2_M_contig29_7872_1) or (Ecto_sp2_M_contig823_15208_1) or (Ecto_sp2_M_contig3013_8156_1) or (Ecto_sp2_M_contig5222_11711_1) or (Ecto_sp2_M_contig3931_9809_1) or (Ecto_sp2_M_contig1198_1511_1) or (Ecto_sp2_M_contig10696_548_1) or (Ecto_sp2_M_contig6413_13296_1 and Ecto_sp2_M_contig2920_7927_1) or (Ecto_sp2_M_contig1068_533_1) or (Ecto_sp2_M_contig6413_13296_1) or (Ecto_sp2_M_contig2920_7927_1) or (Ecto_sp2_M_contig8815_15799_1) or (Ecto_sp2_M_contig13982_2797_1) or (Ecto_sp2_M_contig13982_2796_1) | -